AGORA2 Staphylococcus aureus subsp aureus ECT R 2: Drug metabolism
Organism: Staphylococcus aureus subsp aureus ECT R 2
4 reactions and 3 genes.

reaction | equation | compartment | EC | gene rule | PMID
5-aminosalicylic acid acetylation | 5-Aminosalicylic Acid (Mesalamine) [extracellular space] + Acetyl-CoA [cytosol] → N-Acetyl-5-Aminosalicylic Acid [extracellular space] + CoA [cytosol] | several | - | 889933.4.2476_49.peg | -
Glycerone Phosphate Phosphohydrolase (Fostamatinib) | O2 [extracellular space] + R788 (Fostamatinib) [extracellular space] → CO2 [extracellular space] + H+ [cytosol] + phosphate [cytosol] + R406 [extracellular space] | several | - | 889933.4.2406.peg | -
Cytidine Deaminase (Gemcitabine) | Gemcitabine + H2O + H+ → 2,2-Difluorodeoxyuridine + Ammonium | cytosol | - | 889933.4.1397.peg | -
5-aminosalicylic acid acetylation | Acetyl-CoA [cytosol] + Isoniazid [extracellular space] ⇌ N-Acetylisoniazid [extracellular space] + CoA [cytosol] | several | - | 889933.4.2476_49.peg | -